Galactose metabolism in an organism or community that the file does not name
Subsystem of recon2 (opencobra/cobratoolbox), a genome-scale metabolic model of an organism or community that the file does not name. It holds 12 reactions and 19 genes.

reaction | equation | compartment | EC | gene rule | PMID
galactokinase | ATP(4-) + D-galactose → ADP(3-) + alpha-D-galactose 1-phosphate(2-) + H+ | cytosol | - | HGNC:4118 or HGNC:4119 | -
galactose-1-phosphate uridylyltransferase | alpha-D-galactose 1-phosphate(2-) + H+ + UTP(4-) ⇌ diphosphate(3-) + UDP-D-galactose(2-) | cytosol | 2.7.7.10, 2.7.7.64 | HGNC:4135 | -
UTP-glucose-1-phosphate uridylyltransferase | alpha-D-glucose 1-phosphate(2-) + H+ + UTP(4-) ⇌ diphosphate(3-) + UDP-D-glucose(2-) | cytosol | - | HGNC:12527 or HGNC:12527 | -
UDPglucose 4-epimerase | UDP-D-glucose(2-) ⇌ UDP-D-galactose(2-) | cytosol | 5.1.3.2 | HGNC:4116 | -
UDPglucose--hexose-1-phosphate uridylyltransferase | alpha-D-galactose 1-phosphate(2-) + UDP-D-glucose(2-) ⇌ alpha-D-glucose 1-phosphate(2-) + UDP-D-galactose(2-) | cytosol | 2.7.7.12 | HGNC:4135 | -
D-Galactose:NADP+ 1-oxidoreductase | D-galactose + H+ + NADPH(4-) ⇌ galactitol + NADP(3-) | cytosol | 1.1.1.21 | HGNC:380 or HGNC:381 | -
ketohexokinase (D-tagatose) | ATP(4-) + D-tagatose → ADP(3-) + H+ + D-Tagatose 1-phosphate | cytosol | - | HGNC:6315 | -
D-Tagatose 1-phosphate D-glyceraldehyde-3-phosphate-lyase | D-Tagatose 1-phosphate ⇌ glycerone phosphate(2-) + D-glyceraldehyde | cytosol | - | HGNC:417 | -
b-galactosidase, extracellular | H2O + lactose → D-galactose + D-glucopyranose | extracellular space | 3.2.1.108, 3.2.1.23 | HGNC:4298 or HGNC:6530 | -
b-galactosidase,lysosomal | H2O + lactose → D-galactose + D-glucopyranose | lysosome | 3.2.1.108, 3.2.1.23 | (HGNC:4122 and HGNC:4298 and HGNC:7758 and HGNC:9251) or (HGNC:4298 and HGNC:9251) | -
sucrose hydrolyzing enxyme, extracellular | H2O + sucrose → D-fructose + D-glucopyranose | extracellular space | 2.4.1.10, 2.4.1.4, 2.4.1.9 | HGNC:10856 or HGNC:7043 | -
UDPgalactose:D-glucose 4-beta-D-galactosyltransferase, Golgi apparatus | D-glucopyranose + UDP-D-galactose(2-) → H+ + lactose + UDP(3-) | Golgi apparatus | 2.4.1.22 | (HGNC:6480 and HGNC:924) or HGNC:925 | -